Pentose phosphate pathway in Helicobacter pylori HP250BFiV
Subsystem of AGORA2 Helicobacter pylori HP250BFiV, a genome-scale metabolic model of Helicobacter pylori HP250BFiV, version 2.01. It holds 19 reactions and 15 genes.
Reactions are grouped by the subsystem they have in other AGORA2 strains.

1. arabinose isomerase, EC 5.3.1.3
   D-Arabinose <=> D-ribulose  (cytoplasm)

2. D-ribulokinase (reversible), EC 2.7.1.16, 2.7.1.47
   ATP + D-ribulose <=> ADP + H+ + D-ribulose 5-phosphate(2-)  (cytoplasm)
   Genes: HMPREF1446_RS07790
   KEGG R01526; MetaNetX MNXR103432

3. Ribulose 5-Phosphate 3-Epimerase, EC 5.1.3.1
   D-ribulose 5-phosphate(2-) <=> D-xylulose 5-phosphate(2-)  (cytoplasm)
   Genes: HMPREF1446_RS06440 or WP_025448451.1
   KEGG R01529; MetaNetX MNXR104083

4. D-xylulose-5-phosphate:thiamin diphosphate glycolaldehydetransferase
   H+ + Thiamine diphosphate + D-xylulose 5-phosphate(2-) <=> alpha,beta-Dihydroxyethyl-ThDP + Glyceraldehyde 3-phosphate  (cytoplasm)
   Genes: WP_025448468.1

5. Transaldolase, EC 2.2.1.2
   Glyceraldehyde 3-phosphate + Sedoheptulose 7-phosphate <=> D-Erythrose 4-phosphate + D-Fructose 6-phosphate  (cytoplasm)
   Genes: 1159074.3.333_41.peg
   KEGG R01827; MetaNetX MNXR104715

6. Sedoheptulose 1,7-bisphosphate D-glyceraldehyde-3-phosphate-lyase, EC 4.1.2.13
   Sedoheptulose 1,7-bisphosphate <=> Dihydroxyacetone phosphate + D-Erythrose 4-phosphate  (cytoplasm)
   Genes: HMPREF1446_RS07000
   MetaNetX MNXR2186

7. Transketolase, EC 2.2.1.1
   D-Erythrose 4-phosphate + D-xylulose 5-phosphate(2-) <=> D-Fructose 6-phosphate + Glyceraldehyde 3-phosphate  (cytoplasm)
   Genes: 1159074.3.922_42.peg
   KEGG R01830; MetaNetX MNXR104869

8. Transketolase, EC 2.2.1.1
   alpha-D-Ribose 5-phosphate + D-xylulose 5-phosphate(2-) <=> Glyceraldehyde 3-phosphate + Sedoheptulose 7-phosphate  (cytoplasm)
   Genes: 1159074.3.922_42.peg
   MetaNetX MNXR104868

9. beta-D-Glucose-6-phosphateNADP+ 1-oxoreductase, EC 1.1.1.49
   beta-D-glucose 6-phosphate + NADP+ <=> 6-phospho-D-glucono-1,5-lactone + H+ + NADPH  (cytoplasm)
   Genes: 1159074.3.1303_46.peg
   MetaNetX MNXR2456

10. Glucose 6-Phosphate Dehydrogenase, EC 1.1.1.363, 1.1.1.49
   D-Glucose 6-phosphate + NADP+ <=> 6-phospho-D-glucono-1,5-lactone + H+ + NADPH  (cytoplasm)
   Genes: 1159074.3.1303_46.peg
   Rhea 15844; KEGG R00835; MetaNetX MNXR99907

11. 6-Phosphogluconolactonase, EC 3.1.1.31
   6-phospho-D-glucono-1,5-lactone + H2O => 6-Phospho-D-gluconate + H+  (cytoplasm)
   Genes: 1159074.3.1302_31.peg
   Rhea 12559; KEGG R02035; MetaNetX MNXR102539

12. 6-phosphogluconate dehydratase, EC 4.2.1.12
   6-Phospho-D-gluconate => 2-Dehydro-3-deoxy-D-gluconate 6-phosphate + H2O  (cytoplasm)
   Genes: 1159074.3.1304_2.peg
   MetaNetX MNXR1874

13. 2-dehydro-3-deoxy-phosphogluconate aldolase, EC 4.1.2.14
   2-Dehydro-3-deoxy-D-gluconate 6-phosphate => Glyceraldehyde 3-phosphate + Pyruvate  (cytoplasm)

14. Glucose dehydrogenase (ubiquinone-8 as acceptor), periplasmatic
   D-glucose [periplasm] + H2O [periplasm] + Ubiquinone-8 [cytoplasm] => D-gluconate [periplasm] + H+ [periplasm] + Ubiquinol-8 [cytoplasm]

15. gluconokinase, EC 2.7.1.12
   ATP + D-gluconate => 6-Phospho-D-gluconate + ADP + H+  (cytoplasm)
   Rhea 19436; KEGG R01737; MetaNetX MNXR100390

16. ATP:Sedoheptulose 1-Phosphotransferase, EC 2.7.1.3
   Sedoheptulose + ATP <=> Sedoheptulose 1-phosphate + ADP + H+  (cytoplasm)
   Genes: WP_001949809.1
   KEGG R03819

17. Phosphopentomutase, EC 5.4.2.-, 5.4.2.2, 5.4.2.7
   alpha-D-Ribose 1-phosphate <=> alpha-D-Ribose 5-phosphate  (cytoplasm)
   Genes: WP_001949648.1 or HMPREF1446_RS03390
   MetaNetX MNXR103115

18. Phosphoribosylpyrophosphate Synthetase, EC 2.7.6.1
   ATP + alpha-D-Ribose 5-phosphate <=> AMP + H+ + 5-Phospho-alpha-D-ribose 1-diphosphate  (cytoplasm)
   Genes: HMPREF1446_RS05580 or WP_001878347.1
   MetaNetX MNXR103215

19. 2-Deoxy-D-Ribose 1-Phosphate 1, 5-Phosphomutase Ec:5.4.2.7
   2-Deoxy-D-ribose 1-phosphate <=> 2-deoxy-D-ribose 5-phosphate(2-)  (cytoplasm)
   Genes: HMPREF1446_RS03390 or WP_001949648.1
   MetaNetX MNXR4396